Cardiolipin Biosynthesis CL(i-13:0/a-21:0/i-18:0/i-16:0)[rac] (SMP0425077)

Organism: Mus musculus
Category: Metabolite Pathway / Metabolic

Description:
Cardiolipin (CL) is an important component of the inner mitochondrial membrane where it constitutes about 20% of the total lipid composition. It is essential for the optimal function of numerous enzymes that are involved in mitochondrial energy metabolism (Wikipedia). Cardiolipin biosynthesis occurs mainly in the mitochondria, but there also exists an alternative synthesis route for CDP-diacylglycerol that takes place in the endoplasmic reticulum. This second route may supplement this pathway. All membrane-localized enzymes are coloured dark green in the image. First, dihydroxyacetone phosphate (or glycerone phosphate) from glycolysis is used by the cytosolic enzyme glycerol-3-phosphate dehydrogenase [NAD(+)] to synthesize sn-glycerol 3-phosphate. Second, the mitochondrial outer membrane enzyme glycerol-3-phosphate acyltransferase esterifies an acyl-group to the sn-1 position of sn-glycerol 3-phosphate to form 1-acyl-sn-glycerol 3-phosphate (lysophosphatidic acid or LPA). Third, the enzyme 1-acyl-sn-glycerol-3-phosphate acyltransferase converts LPA into phosphatidic acid (PA or 1,2-diacyl-sn-glycerol 3-phosphate) by esterifying an acyl-group to the sn-2 position of the glycerol backbone. PA is then transferred to the inner mitochondrial membrane to continue cardiolipin synthesis. Fourth, magnesium-dependent phosphatidate cytidylyltransferase catalyzes the conversion of PA into CDP-diacylglycerol. Fifth, CDP-diacylglycerol--glycerol-3-phosphate 3-phosphatidyltransferase synthesizes phosphatidylglycerophosphate (PGP). Sixth, phosphatidylglycerophosphatase and protein-tyrosine phosphatase dephosphorylates PGP to form phosphatidylglycerol (PG). Last, cardiolipin synthase catalyzes the synthesis of cardiolipin by transferring a phosphatidyl group from a second CDP-diacylglycerol to PG. It requires a divalent metal cation cofactor.

References:
PMID 3027100, PMID 3755721, PMID 3015943, PMID 1721057, PMID 16682971, PMID 16141072